# Viral life cycle - HIV-1 - Klebsiella pneumoniae 32192
KEGG pathway kpne03250
Organism: Klebsiella pneumoniae 32192 (Prokaryotes > Bacteria > Enterobacteria > Klebsiella)
The steps and any description are KEGG's general ones. This genome's genes are matched to them by orthology.
Class: Genetic Information Processing > Information processing in viruses

Genes
KU54_001890: peptidylprolyl isomerase [K03767; EC 5.2.1.8]
